A KEGG organism pathway
Organism: Flavobacterium psychrophilum v4-33 (Prokaryotes > Bacteria > Bacteroidota > Flavobacterium)
Genes are placed on KEGG's reference pathway by orthology. The organism may not use every step.

## Reactions
* Octadecanoyl-[acyl-carrier protein] => Oleoyl-[acyl-carrier protein]. Octadecanoyl-[acyl-carrier protein] + 2 Reduced ferredoxin + Oxygen + 2 H+ <=> Oleoyl-[acyl-carrier protein] + 2 Oxidized ferredoxin + 2 H2O (R03370, EC 1.14.19.2). Catalysed by acyl-[acyl-carrier protein] desaturase: IA06_00190, IA06_05445.

The pathway described above: Biosynthesis of unsaturated fatty acids - Flavobacterium psychrophilum v4-33
KEGG pathway fpk01040
Class: Metabolism > Lipid metabolism
